One subsystem of KBase model GCF_001787335.1, a genome-scale metabolic model of Kozakia baliensis: 8 reactions and 9 genes.
The model file names no subsystems; reactions are grouped by the subsystem or pathway that their identifiers have in BiGG, VMH, KEGG or MetaCyc, so a group may be only a fragment of its pathway.

reaction | equation | compartment | EC | gene rule | PMID
Xylitol:NAD+ 2-oxidoreductase (D-xylulose-forming) | NAD + Xylitol <=> NADH + H+ + D-Lyxulose | cytosol | 1.1.1.9 | A0U89_RS01595 | -
ATP:D-xylulose 5-phosphotransferase | ATP + D-Lyxulose <=> ADP + H+ + D-Xylulose5-phosphate | cytosol | 2.7.1.17 | A0U89_RS00220 | -
UTP:alpha-D-glucose-1-phosphate uridylyltransferase | UTP + Glucose-1-phosphate <=> PPi + UDP-glucose | cytosol | 2.7.7.9 | A0U89_RS07680 | -
D-Xylonolactone lactonohydrolase | H2O + D-Xylonolactone => H+ + D-Xylonate | cytosol | 3.1.1.68 | A0U89_RS03245 | -
D-Mannonate:NAD+ 5-oxidoreductase | NAD + D-Mannonate <=> NADH + H+ + D-Fructuronate | cytosol | 1.1.1.57 | A0U89_RS08705 | -
L-Arabitol:NADP+ 1-oxidoreductase | NADP + L-Lyxitol <=> NADPH + H+ + L-Arabinose | cytosol | 1.1.1.21 | A0U89_RS00310 | -
Ribitol:NAD+ 2-oxidoreductase | NAD + Ribitol <=> NADH + H+ + D-Ribulose | cytosol | 1.1.1.56 | A0U89_RS06425 and A0U89_RS01565 | -
ATP:D-ribulose 5-phosphotransferase | ATP + D-Ribulose <=> ADP + H+ + D-Ribulose5-phosphate | cytosol | 2.7.1.16, 2.7.1.47 | A0U89_RS06450 | -

Genes: A0U89_RS01595, A0U89_RS00220, A0U89_RS06450, A0U89_RS07680, A0U89_RS03245, A0U89_RS08705, A0U89_RS00310, A0U89_RS06425, A0U89_RS01565

Subsystem: Pentose and glucuronate interconversions